Pathway: Fatty acid metabolism - Candidatus Pelagibacter sp. IMCC9063
KEGG pathway pel01212
Organism: Candidatus Pelagibacter sp. IMCC9063 (Prokaryotes > Bacteria > Alphaproteobacteria > Pelagibacter)
The steps and any description are KEGG's general ones. This genome's genes are matched to them by orthology.
Class: Pathway map

Fatty acid biosynthesis, elongation (module M00083, complete in this genome)
Step 1: Acetyl-[acyl-carrier protein] + Malonyl-[acyl-carrier protein] => Acetoacetyl-[acp]. Acetyl-[acyl-carrier protein] + Malonyl-[acyl-carrier protein] <=> Acetoacetyl-[acp] + CO2 + Acyl-carrier protein (R04355, EC 2.3.1.41). Catalysed by 3-oxoacyl-[acyl-carrier-protein] synthase I: SAR11G3_00334.
Step 2: Acetoacetyl-[acp] => (3R)-3-Hydroxybutanoyl-[acyl-carrier protein]. (3R)-3-Hydroxybutanoyl-[acyl-carrier protein] + NADP+ <=> Acetoacetyl-[acp] + NADPH + H+ (R04533, EC 1.1.1.100). Catalysed by 3-oxoacyl-[acyl-carrier protein] reductase: SAR11G3_00815, SAR11G3_00825, SAR11G3_00933.
Step 3: (3R)-3-Hydroxybutanoyl-[acyl-carrier protein] => But-2-enoyl-[acyl-carrier protein]. (3R)-3-Hydroxybutanoyl-[acyl-carrier protein] <=> But-2-enoyl-[acyl-carrier protein] + H2O (R04428, EC 4.2.1.59). Catalysed by 3-hydroxyacyl-[acyl-carrier protein] dehydratase / trans-2-decenoyl-[acyl-carrier protein] isomerase: SAR11G3_00333; 3-hydroxyacyl-[acyl-carrier-protein] dehydratase: SAR11G3_01042.
Step 4: But-2-enoyl-[acyl-carrier protein] => Butyryl-[acp]. Butyryl-[acp] + NAD+ <=> But-2-enoyl-[acyl-carrier protein] + NADH + H+ (R04429, EC 1.3.1.9). Catalysed by enoyl-[acyl-carrier protein] reductase I: SAR11G3_00335. Alternatively: Butyryl-[acp] + NADP+ <=> But-2-enoyl-[acyl-carrier protein] + NADPH + H+ (R04430, EC 1.3.1.10). Catalysed by enoyl-[acyl-carrier protein] reductase I: SAR11G3_00335.
Step 5: Butyryl-[acp] + Malonyl-[acyl-carrier protein] => 3-Oxohexanoyl-[acp]. Butyryl-[acp] + Malonyl-[acyl-carrier protein] <=> 3-Oxohexanoyl-[acp] + CO2 + Acyl-carrier protein (R04952, EC 2.3.1.41). Catalysed by 3-oxoacyl-[acyl-carrier-protein] synthase I: SAR11G3_00334.
Step 6: 3-Oxohexanoyl-[acp] => (3R)-3-Hydroxyhexanoyl-[acyl-carrier protein]. (3R)-3-Hydroxyhexanoyl-[acyl-carrier protein] + NADP+ <=> 3-Oxohexanoyl-[acp] + NADPH + H+ (R04953, EC 1.1.1.100). Catalysed by 3-oxoacyl-[acyl-carrier protein] reductase: SAR11G3_00815, SAR11G3_00825, SAR11G3_00933.
Step 7: (3R)-3-Hydroxyhexanoyl-[acyl-carrier protein] => trans-Hex-2-enoyl-[acp]. (3R)-3-Hydroxyhexanoyl-[acyl-carrier protein] <=> trans-Hex-2-enoyl-[acp] + H2O (R04954, EC 4.2.1.59). Catalysed by 3-hydroxyacyl-[acyl-carrier protein] dehydratase / trans-2-decenoyl-[acyl-carrier protein] isomerase: SAR11G3_00333; 3-hydroxyacyl-[acyl-carrier-protein] dehydratase: SAR11G3_01042.
Step 8: trans-Hex-2-enoyl-[acp] => Hexanoyl-[acp]. Hexanoyl-[acp] + NAD+ <=> trans-Hex-2-enoyl-[acp] + NADH + H+ (R04955, EC 1.3.1.9). Catalysed by enoyl-[acyl-carrier protein] reductase I: SAR11G3_00335. Alternatively: Hexanoyl-[acp] + NADP+ <=> trans-Hex-2-enoyl-[acp] + NADPH + H+ (R04956, EC 1.3.1.10). Catalysed by enoyl-[acyl-carrier protein] reductase I: SAR11G3_00335.
Step 9: Hexanoyl-[acp] + Malonyl-[acyl-carrier protein] => 3-Oxooctanoyl-[acp]. Hexanoyl-[acp] + Malonyl-[acyl-carrier protein] <=> 3-Oxooctanoyl-[acp] + CO2 + Acyl-carrier protein (R04957, EC 2.3.1.41). Catalysed by 3-oxoacyl-[acyl-carrier-protein] synthase I: SAR11G3_00334.
Step 10: 3-Oxooctanoyl-[acp] => (3R)-3-Hydroxyoctanoyl-[acyl-carrier protein]. (3R)-3-Hydroxyoctanoyl-[acyl-carrier protein] + NADP+ <=> 3-Oxooctanoyl-[acp] + NADPH + H+ (R04536, EC 1.1.1.100). Catalysed by 3-oxoacyl-[acyl-carrier protein] reductase: SAR11G3_00815, SAR11G3_00825, SAR11G3_00933.
Step 11: (3R)-3-Hydroxyoctanoyl-[acyl-carrier protein] => trans-Oct-2-enoyl-[acp]. (3R)-3-Hydroxyoctanoyl-[acyl-carrier protein] <=> trans-Oct-2-enoyl-[acp] + H2O (R04537, EC 4.2.1.59). Catalysed by 3-hydroxyacyl-[acyl-carrier protein] dehydratase / trans-2-decenoyl-[acyl-carrier protein] isomerase: SAR11G3_00333; 3-hydroxyacyl-[acyl-carrier-protein] dehydratase: SAR11G3_01042.
Step 12: trans-Oct-2-enoyl-[acp] => Octanoyl-[acp]. Octanoyl-[acp] + NAD+ <=> trans-Oct-2-enoyl-[acp] + NADH + H+ (R04958, EC 1.3.1.9). Catalysed by enoyl-[acyl-carrier protein] reductase I: SAR11G3_00335. Alternatively: Octanoyl-[acp] + NADP+ <=> trans-Oct-2-enoyl-[acp] + NADPH + H+ (R04959, EC 1.3.1.10). Catalysed by enoyl-[acyl-carrier protein] reductase I: SAR11G3_00335.
Step 13: Octanoyl-[acp] + Malonyl-[acyl-carrier protein] => 3-Oxodecanoyl-[acp]. Octanoyl-[acp] + Malonyl-[acyl-carrier protein] <=> 3-Oxodecanoyl-[acp] + CO2 + Acyl-carrier protein (R04960, EC 2.3.1.41). Catalysed by 3-oxoacyl-[acyl-carrier-protein] synthase I: SAR11G3_00334.
Step 14: 3-Oxodecanoyl-[acp] => (3R)-3-Hydroxydecanoyl-[acyl-carrier protein]. (3R)-3-Hydroxydecanoyl-[acyl-carrier protein] + NADP+ <=> 3-Oxodecanoyl-[acp] + NADPH (R04534, EC 1.1.1.100). Catalysed by 3-oxoacyl-[acyl-carrier protein] reductase: SAR11G3_00815, SAR11G3_00825, SAR11G3_00933.
Step 15: (3R)-3-Hydroxydecanoyl-[acyl-carrier protein] => trans-Dec-2-enoyl-[acp]. (3R)-3-Hydroxydecanoyl-[acyl-carrier protein] <=> trans-Dec-2-enoyl-[acp] + H2O (R04535, EC 4.2.1.59). Catalysed by 3-hydroxyacyl-[acyl-carrier protein] dehydratase / trans-2-decenoyl-[acyl-carrier protein] isomerase: SAR11G3_00333; 3-hydroxyacyl-[acyl-carrier-protein] dehydratase: SAR11G3_01042.
Step 16: trans-Dec-2-enoyl-[acp] => Decanoyl-[acp]. Decanoyl-[acp] + NAD+ <=> trans-Dec-2-enoyl-[acp] + NADH + H+ (R04961, EC 1.3.1.9). Catalysed by enoyl-[acyl-carrier protein] reductase I: SAR11G3_00335. Alternatively: Decanoyl-[acp] + NADP+ <=> trans-Dec-2-enoyl-[acp] + NADPH + H+ (R04962, EC 1.3.1.10). Catalysed by enoyl-[acyl-carrier protein] reductase I: SAR11G3_00335.
Step 17: Decanoyl-[acp] + Malonyl-[acyl-carrier protein] => 3-Oxododecanoyl-[acp]. Decanoyl-[acp] + Malonyl-[acyl-carrier protein] <=> 3-Oxododecanoyl-[acp] + CO2 + Acyl-carrier protein (R04963, EC 2.3.1.41). Catalysed by 3-oxoacyl-[acyl-carrier-protein] synthase I: SAR11G3_00334.
Step 18: 3-Oxododecanoyl-[acp] => (3R)-3-Hydroxydodecanoyl-[acyl-carrier protein]. (3R)-3-Hydroxydodecanoyl-[acyl-carrier protein] + NADP+ <=> 3-Oxododecanoyl-[acp] + NADPH + H+ (R04964, EC 1.1.1.100). Catalysed by 3-oxoacyl-[acyl-carrier protein] reductase: SAR11G3_00815, SAR11G3_00825, SAR11G3_00933.
Step 19: (3R)-3-Hydroxydodecanoyl-[acyl-carrier protein] => trans-Dodec-2-enoyl-[acp]. (3R)-3-Hydroxydodecanoyl-[acyl-carrier protein] <=> trans-Dodec-2-enoyl-[acp] + H2O (R04965, EC 4.2.1.59). Catalysed by 3-hydroxyacyl-[acyl-carrier protein] dehydratase / trans-2-decenoyl-[acyl-carrier protein] isomerase: SAR11G3_00333; 3-hydroxyacyl-[acyl-carrier-protein] dehydratase: SAR11G3_01042.
Step 20: trans-Dodec-2-enoyl-[acp] => Dodecanoyl-[acyl-carrier protein]. Dodecanoyl-[acyl-carrier protein] + NAD+ <=> trans-Dodec-2-enoyl-[acp] + NADH + H+ (R04724, EC 1.3.1.9). Catalysed by enoyl-[acyl-carrier protein] reductase I: SAR11G3_00335. Alternatively: Dodecanoyl-[acyl-carrier protein] + NADP+ <=> trans-Dodec-2-enoyl-[acp] + NADPH + H+ (R04725, EC 1.3.1.10). Catalysed by enoyl-[acyl-carrier protein] reductase I: SAR11G3_00335.
Step 21: Dodecanoyl-[acyl-carrier protein] + Malonyl-[acyl-carrier protein] => 3-Oxotetradecanoyl-[acp]. Dodecanoyl-[acyl-carrier protein] + Malonyl-[acyl-carrier protein] <=> 3-Oxotetradecanoyl-[acp] + CO2 + Acyl-carrier protein (R04726, EC 2.3.1.41). Catalysed by 3-oxoacyl-[acyl-carrier-protein] synthase I: SAR11G3_00334.
Step 22: 3-Oxotetradecanoyl-[acp] => (3R)-3-Hydroxytetradecanoyl-[acyl-carrier protein]. (3R)-3-Hydroxytetradecanoyl-[acyl-carrier protein] + NADP+ <=> 3-Oxotetradecanoyl-[acp] + NADPH + H+ (R04566, EC 1.1.1.100). Catalysed by 3-oxoacyl-[acyl-carrier protein] reductase: SAR11G3_00815, SAR11G3_00825, SAR11G3_00933.
Step 23: (3R)-3-Hydroxytetradecanoyl-[acyl-carrier protein] => trans-Tetradec-2-enoyl-[acp]. (3R)-3-Hydroxytetradecanoyl-[acyl-carrier protein] <=> trans-Tetradec-2-enoyl-[acp] + H2O (R04568, EC 4.2.1.59). Catalysed by 3-hydroxyacyl-[acyl-carrier protein] dehydratase / trans-2-decenoyl-[acyl-carrier protein] isomerase: SAR11G3_00333; 3-hydroxyacyl-[acyl-carrier-protein] dehydratase: SAR11G3_01042.
Step 24: trans-Tetradec-2-enoyl-[acp] => Tetradecanoyl-[acp]. Tetradecanoyl-[acp] + NAD+ <=> trans-Tetradec-2-enoyl-[acp] + NADH + H+ (R04966, EC 1.3.1.9). Catalysed by enoyl-[acyl-carrier protein] reductase I: SAR11G3_00335. Alternatively: Tetradecanoyl-[acp] + NADP+ <=> trans-Tetradec-2-enoyl-[acp] + NADPH + H+ (R04967, EC 1.3.1.10). Catalysed by enoyl-[acyl-carrier protein] reductase I: SAR11G3_00335.
Step 25: Tetradecanoyl-[acp] + Malonyl-[acyl-carrier protein] => 3-Oxohexadecanoyl-[acp]. Tetradecanoyl-[acp] + Malonyl-[acyl-carrier protein] <=> 3-Oxohexadecanoyl-[acp] + CO2 + Acyl-carrier protein (R04968, EC 2.3.1.41). Catalysed by 3-oxoacyl-[acyl-carrier-protein] synthase I: SAR11G3_00334.
Step 26: 3-Oxohexadecanoyl-[acp] => (3R)-3-Hydroxypalmitoyl-[acyl-carrier protein]. (3R)-3-Hydroxypalmitoyl-[acyl-carrier protein] + NADP+ <=> 3-Oxohexadecanoyl-[acp] + NADPH + H+ (R04543, EC 1.1.1.100). Catalysed by 3-oxoacyl-[acyl-carrier protein] reductase: SAR11G3_00815, SAR11G3_00825, SAR11G3_00933.
Step 27: (3R)-3-Hydroxypalmitoyl-[acyl-carrier protein] => trans-Hexadec-2-enoyl-[acp]. (3R)-3-Hydroxypalmitoyl-[acyl-carrier protein] <=> trans-Hexadec-2-enoyl-[acp] + H2O (R04544, EC 4.2.1.59). Catalysed by 3-hydroxyacyl-[acyl-carrier protein] dehydratase / trans-2-decenoyl-[acyl-carrier protein] isomerase: SAR11G3_00333; 3-hydroxyacyl-[acyl-carrier-protein] dehydratase: SAR11G3_01042.
Step 28: trans-Hexadec-2-enoyl-[acp] => Hexadecanoyl-[acp]. Hexadecanoyl-[acp] + NAD+ <=> trans-Hexadec-2-enoyl-[acp] + NADH + H+ (R04969, EC 1.3.1.9). Catalysed by enoyl-[acyl-carrier protein] reductase I: SAR11G3_00335. Alternatively: Hexadecanoyl-[acp] + NADP+ <=> trans-Hexadec-2-enoyl-[acp] + NADPH + H+ (R04970, EC 1.3.1.10). Catalysed by enoyl-[acyl-carrier protein] reductase I: SAR11G3_00335.

Fatty acid biosynthesis, initiation (module M00082, partly present)
Step 1: Acetyl-CoA => Malonyl-CoA. ATP + Acetyl-CoA + HCO3- <=> ADP + Orthophosphate + Malonyl-CoA (R00742, EC 6.4.1.2). Catalysed by acetyl-CoA carboxylase, biotin carboxylase subunit: SAR11G3_00954; acetyl-CoA carboxylase carboxyl transferase subunit alpha: SAR11G3_00151; acetyl-CoA carboxylase carboxyl transferase subunit beta: SAR11G3_00585; acetyl-CoA carboxylase biotin carboxyl carrier protein: SAR11G3_00955.
Step 2: Malonyl-CoA => Malonyl-[acyl-carrier protein]. Malonyl-CoA + Acyl-carrier protein <=> CoA + Malonyl-[acyl-carrier protein] (R01626, EC 2.3.1.39). Catalysed by [acyl-carrier-protein] S-malonyltransferase: SAR11G3_00932.
Step 3: From the substrate of step 1: Acetyl-CoA => Acetyl-[acyl-carrier protein]. Reaction R01624. No gene is listed for this step.
Step 4: Acetyl-[acyl-carrier protein] + Malonyl-[acyl-carrier protein] => Acetoacetyl-[acp]. Reaction R04355 (SAR11G3_00334), as in step 1 of module M00083.

Further reactions
3-Oxohexanoyl-CoA <=> Butanoyl-CoA + Acetyl-CoA. Acetyl-CoA + Butanoyl-CoA <=> CoA + 3-Oxohexanoyl-CoA (R01177, EC 2.3.1.9). Catalysed by acetyl-CoA C-acetyltransferase: SAR11G3_00889.
Acetoacetyl-CoA <=> Acetyl-CoA. 2 Acetyl-CoA <=> CoA + Acetoacetyl-CoA (R00238, EC 2.3.1.9). Catalysed by acetyl-CoA C-acetyltransferase: SAR11G3_00889.
Hexadecanoic acid => Palmitoyl-CoA. ATP + Hexadecanoic acid + CoA <=> AMP + Palmitoyl-CoA + Diphosphate (R01280, EC 6.2.1.3). Catalysed by long-chain-fatty-acid---CoA ligase: SAR11G3_00519.
Hexadecanoyl-[acp] => 3-Oxostearoyl-[acp]. Hexadecanoyl-[acp] + Malonyl-[acyl-carrier protein] <=> 3-Oxostearoyl-[acp] + Acyl-carrier protein + CO2 (R07762, EC 2.3.1.41). Catalysed by 3-oxoacyl-[acyl-carrier-protein] synthase I: SAR11G3_00334.
3-Oxostearoyl-[acp] => (3R)-3-Hydroxyoctadecanoyl-[acyl-carrier protein]. 3-Oxostearoyl-[acp] + NADPH + H+ <=> (3R)-3-Hydroxyoctadecanoyl-[acyl-carrier protein] + NADP+ (R07763, EC 1.1.1.100). Catalysed by 3-oxoacyl-[acyl-carrier protein] reductase: SAR11G3_00815, SAR11G3_00825, SAR11G3_00933.
(3R)-3-Hydroxyoctadecanoyl-[acyl-carrier protein] => (2E)-Octadecenoyl-[acp]. (3R)-3-Hydroxyoctadecanoyl-[acyl-carrier protein] <=> (2E)-Octadecenoyl-[acp] + H2O (R07764, EC 2.3.1.-, 4.2.1.-). Catalysed by 3-hydroxyacyl-[acyl-carrier-protein] dehydratase: SAR11G3_01042.
(2E)-Octadecenoyl-[acp] => Octadecanoyl-[acyl-carrier protein]. (2E)-Octadecenoyl-[acp] + NADH + H+ <=> Octadecanoyl-[acyl-carrier protein] + NAD+ (R07765, EC 1.3.1.9). Catalysed by enoyl-[acyl-carrier protein] reductase I: SAR11G3_00335.

Modules complete in this genome
beta-Oxidation, acyl-CoA synthesis (M00086)
Fatty acid biosynthesis, elongation (M00083)
